Lactobacillus_jensenii_269-3_RAST_fbamodel_SEED_model (opencobra/COBRA.papers): Exchange and demand reactions
Organism: Lactobacillus jensenii
115 reactions.

Boundary reactions, extracellular_0, both ways: H+; L-methionine R-oxide; Pb; Glycine; L-alanylglycine; ala-L-Thr-L; PPi; ala-L-glu-L; Salicin; Cd2+; GLUM; D-Fructose; Glycerol-3-phosphate; H2O; L-Glutamate; Na+; Cu2+; D-Mannitol; L-Leucine; Cys-Gly; L-Arginine; Ornithine; Maltose; Glycerol; Gly-Met; Phosphate; L-Methionine; Zn2+; ala-L-asp-L; Sucrose; L-Isoleucine; Dulcose; Gly-Phe; D-Serine; Spermidine; L-Serine; D-Methionine; N-Acetyl-D-glucosamine; Gly-Cys; Ursin; LACT; Putrescine; XAN; Gly-Gln; Riboflavin; L-Arabinose; Amylotriose; Sorbitol; D-Alanine; Mg; L-Malate; D-Mannose; Thyminose; L-Lactate; Arsenate; K+; Gly-Tyr; fe3; Phosphonate; Co2+; L-Methionine S-oxide; 2-Oxoglutarate; Hg2+; Ala-Leu; gly-asp-L; D-Glucose; TRHL; D-Ribose; HYXN; gly-pro-L; Maltohexaose; Gly-Leu; Mn2+; O2; gly-glu-L; L-Valine; Ala-Gln; Uracil; Arsenite; L-Glutamine; met-L-ala-L; gly-asn-L; Ala-His; Thiamin; CELB; CO2; Folate; Pyridoxal; L-Phenylalanine; Heme; L-Cysteine; BIOT; S-Adenosyl-L-methionine; PAN; L-Tryptophan; L-Proline; L-Lysine; L-Histidine; L-Tyrosine; L-Aspartate; L-Alanine; L-Threonine; L-Asparagine; Niacin; Cbl; ocdca; Sulfate; 4-Hydroxybenzoate; Pimelate; S-Ribosylhomocysteine; Ca2+; meso-2,6-Diaminopimelate; Chorismate; Cl-.

Boundary reactions, cytosol_0, both ways: Biomass.